AGORA 1.03 Lactobacillus brevis ATCC 367: CoA synthesis
Organism: Lactobacillus brevis ATCC 367
8 reactions and 6 genes.

1. acyl-carrier protein synthase (ACPS1), EC 2.7.8.7
   apoprotein + CoA => acyl carrier protein + H+ + adenosine 3,5-bismonophosphate(4-)  (cytosol)
   Genes: 387344.13.peg.497

2. 2 dehydropantoate 2 reductase (DPRr)
   2-Dehydropantoate + H+ + NADPH <=> NADP+ + (R)-Pantoate  (cytosol)
   Genes: 387344.13.peg.2032

3. Pantothenate Kinase (PNTK), EC 2.7.1.33
   ATP + (R)-Pantothenate => D-4-Phosphopantothenate + ADP + H+  (cytosol)
   Genes: 387344.13.peg.1656

4. Phosphopantothenate-Cysteine Ligase (PPNCL3), EC 6.3.2, 6.3.2.5
   D-4-Phosphopantothenate + ATP + L-cysteine => N-((R)-4-Phosphopantothenoyl)-L-cysteine + AMP + H+ + Diphosphate  (cytosol)
   Genes: 387344.13.peg.940

5. Phosphopantothenoylcysteine Decarboxylase (PPCDC), EC 4.1.1.36
   N-((R)-4-Phosphopantothenoyl)-L-cysteine + H+ => CO2 + Pantetheine 4-phosphate  (cytosol)
   Genes: 387344.13.peg.940

6. Phosphopantetheine Adenylyltransferase (Ec 2.7.7.3) (PTPAT)
   ATP + H+ + Pantetheine 4-phosphate => Dephospho-CoA + Diphosphate  (cytosol)
   Genes: 387344.13.peg.1325

7. Dephospho Coenzyme A Kinase (DPCOAK), EC 2.7.1.24
   ATP + Dephospho-CoA => ADP + CoA + H+  (cytosol)
   Genes: 387344.13.peg.1012

8. (R)-4-Phosphopantothenate:L-Cysteine Ligase Ec:6.3.2.5 (r0671)
   D-4-Phosphopantothenate + CTP + L-cysteine => N-((R)-4-Phosphopantothenoyl)-L-cysteine + CMP + H+ + Diphosphate  (cytosol)
   Genes: 387344.13.peg.940

Genes: 387344.13.peg.497, 387344.13.peg.1012, 387344.13.peg.2032, 387344.13.peg.1656, 387344.13.peg.940, 387344.13.peg.1325